76859.52 (emmamglass/PATHGENN): Folate biosynthesis
Organism: Fusobacterium animalis
13 reactions and 12 genes.
The model file names no subsystems; reactions are grouped by the subsystem or pathway that their identifiers have in BiGG, VMH, KEGG or MetaCyc, so a group may be only a fragment of its pathway.
Identifiers like fus:HMPREF0409_01880 are KEGG genes, often of other species, which seem to stand in for this genome's matching genes.

- Dihydroneopterin <-> Glycolaldehyde + 6-hydroxymethyl dihydropterin in the cytosol. Dihydroneopterin Aldolase (EC 4.1.2.25), encoded by fus:HMPREF0409_01880.
- 6-hydroxymethyl dihydropterin + ATP <-> 2-Amino-4-hydroxy-6-hydroxymethyl-7-8-dihydropteridinediphosphate + AMP + 2 H+ in the cytosol. 2-amino-4-hydroxy-6-hydroxymethyldihydropteridine diphosphokinase (EC 2.7.6.3), encoded by fus:HMPREF0409_01880.
- ABEE + 2-Amino-4-hydroxy-6-hydroxymethyl-7-8-dihydropteridinediphosphate -> PPi + Dihydropteroate in the cytosol. (2-amino-4-hydroxy-7,8-dihydropteridin-6-yl)methyl-diphosphate:4-aminobenzoate 2-amino-4-hydroxydihydropteridine-6-methenyltransferase (EC 2.5.1.15), encoded by fne:FSDG_02298.
- Dihydropteroate + ATP + L-Glutamate -> Dihydrofolate + ADP + Phosphate + H+ in the cytosol. 7,8-dihydrofolate synthetase (EC 6.3.2.12, 6.3.2.17), encoded by fpd:CTM68_08895 or fne:FSDG_00449 or erm:EYR00_09860.
- ABEE + 6-hydroxymethyl dihydropterin <-> H2O + Dihydropteroate in the cytosol. 2-Amino-4-hydroxy-6-hydroxymethyl-7,8-dihydropteridine:4- (EC 2.5.1.15), encoded by fne:FSDG_02298.
- H2O + GTP -> 8-amino-2,12,12-trihydroxy-4,4a,5a,6,9,10,11,11a,12,12a-decahydro-[1,3,2]dioxaphosphinino[4',5':5,6]pyrano[3,2-g]pteridine 2-oxide + PPi + H+ in the cytosol. Molybdenum Cofactor Biosynthesis Protein 1 (EC 4.1.99.18), encoded by peg:E5R92_02260.
- H2O + GTP -> Formamidopyrimidine nucleoside triphosphate + H+ in the cytosol. Gtp 8,9-Hydrolase (EC 3.5.4.16), encoded by fus:HMPREF0409_01881 or fus:HMPREF0409_01019.
- H2O + Formamidopyrimidine nucleoside triphosphate <-> 2,5-Diaminopyrimidine nucleoside triphosphate + Formate + H+ in the cytosol. Formamidopyrimidine Nucleoside Triphosphate Amidohydrolase (EC 3.5.4.16), encoded by fus:HMPREF0409_01881 or fus:HMPREF0409_01019.
- 2,5-Diaminopyrimidine nucleoside triphosphate <-> 2,5-Diamino-6-(5'-triphosphoryl-3',4'-trihydroxy-2'-oxopentyl)- amino-4-oxopyrimidine in the cytosol. 2,5-Diaminopyrimidine Nucleoside Triphosphate Mutase (EC 3.5.4.16), encoded by fus:HMPREF0409_01881 or fus:HMPREF0409_01019.
- 2,5-Diamino-6-(5'-triphosphoryl-3',4'-trihydroxy-2'-oxopentyl)- amino-4-oxopyrimidine -> 7,8-Dihydroneopterin 3'-triphosphate + H2O in the cytosol. 2-Amino-4-Hydroxy-6-(Erythro-1,2,3-Trihydroxypropyl) Dihydropteridine Triphosphate Hydrolase (EC 3.5.4.16), encoded by fus:HMPREF0409_01881 or fus:HMPREF0409_01019.
- H2O + 7,8-Dihydroneopterin 3'-triphosphate -> Dihydroneopterin phosphate + PPi + H+ in the cytosol. Dihydroneopterin triphosphate pyrophosphatase (EC 3.6.1.-, 3.6.1.67), encoded by soi:I872_01805.
- L-Glutamine + Chorismate <-> L-Glutamate + ADC in the cytosol. Aminodeoxychorismate Synthase (EC 2.6.1.85), encoded by fus:HMPREF0409_01839 or fus:HMPREF0409_01838.
- ADC -> ABEE + Pyruvate + H+ in the cytosol. Aminodeoxychorismate Lyase (EC 4.1.3.38), encoded by fne:FSDG_02340.